Folate biosynthesis in Pseudomonas aeruginosa PAO1
Subsystem of iPAE1146 (gregmedlock/psy_recon), a genome-scale metabolic model of Pseudomonas aeruginosa PAO1. It holds 16 reactions and 15 genes.

- NADP + Tetrahydrofolate ⇌ H+ + NADPH + Dihydrofolate in the cytoplasm. dihydrofolate reductase (irreversible) (EC 1.5.1.3), encoded by folA [PA0350].
- H2O + GTP → H+ + Formate + 7,8-Dihydroneopterin 3'-triphosphate in the cytoplasm. GTP cyclohydrolase I (EC 3.5.4.16), encoded by folE1 [PA3438] or folE2 [PA1674].
- 7,8-Dihydroneopterin 3'-triphosphate ⇌ H+ + Triphosphate + 6-Pyruvoyltetrahydropterin in the cytoplasm. 6-pyruvoyltetrahydropterin synthase (EC 4.2.3.12), encoded by PA2666.
- 3 H2O + 7,8-Dihydroneopterin 3'-triphosphate → 3 H+ + 3 Phosphate + Dihydroneopterin in the cytoplasm. alkaline phosphatase (Dihydroneopterin) (EC 3.1.3.1), encoded by phoA [PA3296].
- Dihydroneopterin ⇌ Glycolaldehyde + 6-hydroxymethyl dihydropterin in the cytoplasm. dihydroneopterin aldolase (EC 4.1.2.25), encoded by folB [PA0582].
- ATP + 6-hydroxymethyl dihydropterin ⇌ AMP + 2-Amino-4-hydroxy-6-hydroxymethyl-7-8-dihydropteridinediphosphate in the cytoplasm. 2-amino-4-hydroxy-6-hydroxymethyldihydropteridine diphosphokinase (EC 2.7.6.3), encoded by PA0583 or folK [PA4728].
- 2-Amino-4-hydroxy-6-hydroxymethyl-7-8-dihydropteridinediphosphate + ABEE → PPi + Dihydropteroate in the cytoplasm. dihydropteroate synthase (EC 2.5.1.15), encoded by folP [PA4750].
- ATP + L-Glutamate + Dihydropteroate → H+ + Phosphate + ADP + Dihydrofolate in the cytoplasm. dihydrofolate synthase (EC 6.3.2.12, 6.3.2.17), encoded by folC [PA3111].
- L-Glutamine + Chorismate ⇌ L-Glutamate + ADC in the cytoplasm. 4-amino-4-deoxychorismate synthase (EC 2.6.1.85), encoded by pabB [PA1758].
- ATP + L-Glutamate + Tetrahydrofolate ⇌ H+ + Phosphate + ADP + THF-L-glutamate in the cytoplasm. Tetrahydrofolate:L-glutamate gamma-ligase (ADP-forming) (EC 6.3.2.17), encoded by folC [PA3111].
- ADC → H+ + Pyruvate + ABEE in the cytoplasm. 4-aminobenzoate synthase (EC 4.1.3.38), encoded by pabC [PA2964].
- H2O + dUMP → H+ + Phosphate + Deoxyuridine in the cytoplasm. 5'-nucleotidase (dUMP) (EC 3.1.3.5, 3.1.3.5), encoded by surE [PA3625].
- H+ + NADPH + Dihydrobiopterin ⇌ NADP + Tetrahydrobiopterin in the cytoplasm. NADPH:6,7-dihydropteridine oxidoreductase (EC 1.5.1.34), no gene assigned.
- O2 + Tetrahydrobiopterin + L-Phenylalanine → L-Tyrosine + 4a-Hydroxytetrahydrobiopterin in the cytoplasm. phenylalanine 4-monooxygenase (EC 1.14.16.1), encoded by phhA [PA0872].
- 4a-Hydroxytetrahydrobiopterin ⇌ H2O + Dihydrobiopterin in the cytoplasm. 4a-hydroxytetrahydrobiopterin dehydratase; (EC 4.2.1.96), encoded by phhB [PA0871].
Boundary reactions, cytoplasm, closed by default: THF-L-glutamate.

Genes: folA, PA0583, folK, folE1, folE2, folB, phhB, phhA, pabB, PA2666, pabC, folC, phoA, surE, folP